One subsystem of output_pathwaytools_CFT073 (PaulineGHG/aucomana), a genome-scale metabolic model of an organism or community that the file does not name: 5 reactions and 5 genes.

1. 5,10-methylenetetrahydrofolate reductase
   a 5-methyltetrahydrofolate + NAD(P)+ <=> a 5,10-methylenetetrahydrofolate + NAD(P)H + H+  (cytosol)
   Genes: c4899

2. Glycine cleavage system H protein
   glycine + a tetrahydrofolate + NAD+ <=> a 5,10-methylenetetrahydrofolate + ammonium + CO2 + NADH  (cytosol)
   Genes: c3484

3. Serine hydroxymethyltransferase
   L-serine + a tetrahydrofolate <=> a 5,10-methylenetetrahydrofolate + glycine + H2O  (cytosol)
   Genes: c3073

4. Formyltetrahydrofolate deformylase
   an N10-formyltetrahydrofolate + H2O => a tetrahydrofolate + formate + H+  (cytosol)
   Genes: c1696

5. 5-methyltetrahydrofolate--homocysteine methyltransferase
   L-homocysteine + a 5-methyltetrahydrofolate => L-methionine + a tetrahydrofolate  (cytosol)
   Genes: c4976

Subsystem: folate transformations I